One subsystem of 1163743.3 (emmamglass/PATHGENN), a genome-scale metabolic model of Helicobacter pylori HUP-B14: 4 reactions and 3 genes.
The model file names no subsystems; reactions are grouped by the subsystem or pathway that their identifiers have in BiGG, VMH, KEGG or MetaCyc, so a group may be only a fragment of its pathway.
The model names genes by KEGG entries, such as mhw:ACT01_07725. These are probably homologs, not this organism's own genes.

- Phosphatidylglycerol + Diglucosyl-diacylglycerol <=> Glycerophosphoglycoglycerolipid + 1,2-Diacyl-sn-glycerol in the cytosol. Phosphatidylglycerol:Membrane-Derived-Oligosaccharide-D-Glucose Glycerophosphotransferase (EC 2.7.8.20), encoded by mhw:ACT01_07725.
- ATP + 1,2-Diacyl-sn-glycerol <=> 1,2-diacyl-sn-glycerol 3-phosphate + ADP + H+ in the cytosol. ATP:1,2-diacylglycerol 3-phosphotransferase (EC 2.7.1.107), encoded by hcn:HPB14_03190.
- UDP-glucose + 1,2-Diacyl-sn-glycerol <=> Glcbeta1->3acyl2Gro + UDP in the cytosol. UDPglucose:1,2-diacylglycerol 3-D-glucosyltransferase (EC 2.4.1.157, 2.4.1.336), encoded by mpz:Marpi_0366.
- ATP + Glycerol <=> ADP + H+ + Glycerol-3-phosphate in the cytosol. ATP:glycerol 3-phosphotransferase (EC 2.7.1.30), no gene assigned.

Genes: mhw:ACT01_07725, hcn:HPB14_03190, mpz:Marpi_0366

Subsystem: Glycerolipid metabolism